EMBL GEMs Clostridium polynesiense MS1, a genome-scale metabolic model of Clostridium polynesiense MS1: subsystems with one or two reactions
The model file names no subsystems; reactions are grouped by the subsystem or pathway that their identifiers have in BiGG, VMH, KEGG or MetaCyc, so a group may be only a fragment of its pathway.

1. 2 succinyl 6 hydroxy 2 4 cyclohexadiene 1 carboxylate synthase, EC 2.2.1.9, 2.5.1.64, 4.1.1.71
   2-Oxoglutarate + H+ + Isochorismate -> 2-Succinyl-6-hydroxy-2,4-cyclohexadiene-1-carboxylate + CO2 + Pyruvate  (cytosol)
   Genes: WP_040213540.1
Subsystem: Ubiquinone and other terpenoid-quinone biosynthesis

1. 3-oxoadipate CoA-transferase, EC 2.8.3.6
   Succinyl-CoA + 3-Oxoadipate -> 3-Oxoadipyl-CoA + Succinate  (cytosol)
Subsystem: Aromatic Compounds Degradation, B Ketoadipate pathway

1. 3-oxoadipyl-CoA thiolase, EC 2.3.1.174
   CoA + 3-Oxoadipyl-CoA -> Acetyl-CoA + Succinyl-CoA  (cytosol)
   Genes: WP_040210624.1
Subsystem: Benzoate degradation

1. 4 hydroxyphenylacetate 3 monooxygenase FADH2, EC 1.14.14.9
   FADH2 + O2 + 4-Hydroxyphenylacetate -> FAD + H2O + 3-4-Dihydroxyphenylacetate  (cytosol)
2. 3 4 dihydroxyphenylacetate 2 3 dioxygenase, EC 1.13.11.15
   O2 + 3-4-Dihydroxyphenylacetate -> H+ + 2-Hydroxy-5-carboxymethylmuconate-Semialdehyde  (cytosol)
Subsystem: 4 hydroxyphenylacetate catabolism

1. Acyl-CoA dehydrogenase (butanoyl-CoA), EC 1.3.99.2
   Crotonoyl-CoA + H+ + NADH -> Butanoyl-CoA + NAD+  (cytosol)
   Genes: WP_040212499.1
2. Acyl-CoA dehydrogenase (hexanoyl-CoA), EC 1.3.1.44
   H+ + Trans-Hex-2-enoyl-CoA + NADH -> Hexanoyl-CoA (n-C6:0CoA) + NAD+  (cytosol)
   Genes: WP_040212499.1
Subsystem: Fatty Acid Degradation

1. ACP1 FMN, EC 3.1.3.2
   FMN + H2O -> Phosphate + Riboflavin  (cytosol)
   Genes: WP_040211463.1
Subsystem: Riboflavin metabolism

1. [acyl-carrier-protein] phosphodiesterase, EC 3.1.4.14
   Acyl carrier protein + H2O -> Apoprotein + H+ + Pantetheine 4'-phosphate  (cytosol)
   Genes: WP_040210409.1
Subsystem: Vitamins & Cofactor Biosynthesis

1. Acylphosphatase (2), EC 3.6.1.7
   Acetyl phosphate + H2O -> Acetate + H+ + Phosphate  (cytosol)
   Genes: WP_040212599.1
Subsystem: Pyruvate Met

1. Adenylate kinase (d form)
   DAMP + DATP <-> 2 DADP  (cytosol)
   Genes: WP_040211112.1
Subsystem: Nucleotides

1. 4 amino 5 hydroxymethyl 2 methylpyrimidine synthetase
   5-amino-1-(5-phospho-D-ribosyl)imidazole + 2 H+ -> 4-Amino-5-hydroxymethyl-2-methylpyrimidine + Glycolaldehyde + Phosphate  (cytosol)
Subsystem: Thiamine metabolism

1. Phosphoribosylaminoimidazole carboxylase, EC 4.1.1.21
   5-amino-1-(5-phospho-D-ribosyl)imidazole + CO2 <-> 5-amino-1-(5-phospho-D-ribosyl)imidazole-4-carboxylate + H+  (cytosol)
   Genes: WP_040212732.1
Subsystem: IMP Biosynthesis

1. D-alanine transaminase, EC 2.6.1.21
   2-Oxoglutarate + D-Alanine <-> D-Glutamate + Pyruvate  (cytosol)
Subsystem: Stickland Reaction

1. Alcohol dehydrogenase Propanal, EC 1.1.1.202
   H+ + NADH + Propanal <-> NAD+ + 1-Propanol  (cytosol)
Subsystem: 1 2 Propanediol Catabolism

1. Aldehyde dehydrogenase (indole-3-acetaldehyde, NAD), EC 1.2.1.3
   H2O + NAD+ + Indole 3 acetaldehyde -> 2 H+ + NADH + Indole 3 acetate  (cytosol)
   Genes: WP_040210909.1
2. Tryptophan transaminase, EC 2.6.1.27
   2-Oxoglutarate + L-Tryptophan <-> L-Glutamate + Indolepyruvate  (cytosol)
   Genes: WP_040211786.1 or WP_040213238.1 or WP_040213241.1
Subsystem: Tryptophan metabolism

1. Amylose hydrolysis by alpha-1,4-amylase
   199 H2O + Amylose (n=300 repeat units, alpha-1,4-glc) -> 100 D-Glucose + 100 Maltose  (extracellular space)
   Genes: WP_052447532.1
Subsystem: Starch metabolism

1. Arginase, EC 3.5.3.1
   L-Arginine + H2O -> Ornithine + Urea  (cytosol)
   Genes: WP_040212109.1
Subsystem: Urea cycle/amino group metabolism

1. Betaine-aldehyde dehydrogenase, EC 1.2.1.8
   Betaine aldehyde + H2O + NADP+ -> Glycine betaine + 2 H+ + NADPH  (cytosol)
2. CHOLINE-SULFATASE-RXN, EC 3.1.6.6
   H2O + Choline sulfate -> Choline + H+ + Sulfate  (cytosol)
   Genes: WP_040210200.1
Subsystem: Alternate Carbon and Nitrogen source, Amines and Polyamines Metabolism

1. Calcium transport via ABC system, EC 3.6.3.8
   ATP [cytosol] + H2O [cytosol] + Calcium [extracellular space] -> ADP [cytosol] + Calcium [cytosol] + H+ [cytosol] + Phosphate [cytosol]
   Genes: WP_040214318.1
2. Thioredoxin reductase (NADPH), EC 1.8.1.9
   H+ + NADPH + Oxidized thioredoxin -> NADP+ + Reduced thioredoxin  (cytosol)
   Genes: WP_040209950.1 or WP_040212981.1 or WP_052447265.1
Subsystem: Oxidative Phosphorylation

1. Cellobiose phosphorylase, EC 2.4.1.20
   Phosphate + Cellobiose <-> D-Glucose 1-phosphate + D-Glucose  (cytosol)
   Genes: WP_052447256.1
Subsystem: Cellulose Metabolism

1. Choline dehydrogenase, EC 1.1.1.1
   Choline + NAD+ -> Betaine aldehyde + H+ + NADH  (cytosol)
   Genes: WP_040210224.1
Subsystem: Other Amino Acid Metabolism

1. Choline dehydrogenase  FAD dependent, EC 1.1.99.1
   Choline + FAD -> Betaine aldehyde + FADH2  (cytosol)
   Genes: WP_052447422.1
Subsystem: Other function

1. Cyanophycinase
   2 H2O + Cyanophycin (multi-Larginyl-poli [L--aspartic acid]) polimer (n+2) -> L-Arginine + L-Aspartate + Cyanophycin (multi-Larginyl-poli [L--aspartic acid]) polimer (n)  (cytosol)
2. Cyanophycin sinthetase
   L-Arginine + L-Aspartate + 2 ATP + Cyanophycin (multi-Larginyl-poli [L--aspartic acid]) polimer (n) -> 2 ADP + 2 H+ + 2 Phosphate + Cyanophycin (multi-Larginyl-poli [L--aspartic acid]) polimer (n+2)  (cytosol)
   Genes: WP_040210581.1
Subsystem: cyanophycin metabolism

1. Palmitoyl CoA desaturase  n C160CoA   n C161CoA, EC 1.14.19.1
   H+ + NADPH + O2 + Palmitoyl-CoA (n-C16:0CoA) -> 2 H2O + Hexadecenoyl-CoA (n-C16:1CoA) + NADP+  (cytosol)
2. Fatty acid oxidation (octadecanoate)
   ATP + 9 CoA + 8 FAD + 8 H2O + 8 NAD+ + Octadecanoate (n-C18:0) -> 9 Acetyl-CoA + AMP + 8 FADH2 + 8 H+ + 8 NADH + Diphosphate  (cytosol)
Subsystem: Fatty Acid Metabolism

1. FMN dependent monooxygenase  ethanesulfonate
   O2 + Ethanesulfonate + Flavin mononucleotide reduced -> Acetaldehyde + FMN + H+ + H2O + Sulfite  (cytosol)
Subsystem: Phosphate and sulfur

1. Glycine-cleavage complex, EC 1.4.4.2
   Glycine + H+ + Lipoylprotein -> CO2 + S Aminomethyldihydrolipoylprotein  (cytosol)
   Genes: WP_040212749.1 and WP_040212750.1 and WP_040212751.1 and WP_040212753.1
Subsystem: Glycine, serine and threonine metabolism

1. Glycine cleavage complex, EC 2.1.2.10
   5,6,7,8-Tetrahydrofolate + S Aminomethyldihydrolipoylprotein -> 5,10-Methylenetetrahydrofolate + Ammonium + Dihydrolipolprotein  (cytosol)
   Genes: WP_040212755.1
Subsystem: One carbon pool by folate

1. Glycerate kinase, EC 2.7.1.31
   ATP + (R)-Glycerate -> 3-Phospho-D-glycerate + ADP + H+  (cytosol)
   Genes: WP_040213689.1
Subsystem: Glyoxylate Metabolism

1. Glycogen hydrolysis by samylases
   1124 H2O + Glycogen (n=1500 repeat units) (glc alpha 1,4/6 glc) -> 750 D-Glucose + 375 Maltose  (extracellular space)
   Genes: WP_052447532.1
Subsystem: Glycogen Metabolism

1. Glycolate oxidase, EC 1.1.3.15
   Glycolate + O2 -> Glyoxylate + Hydrogen peroxide  (cytosol)
   Genes: WP_040215211.1
2. Serine-glyoxilate aminotransferase, EC 2.6.1.45
   Glyoxylate + L-Serine <-> Glycine + Hydroxypyruvate  (cytosol)
Subsystem: Glyoxylate and dicarboxylate metabolism

1. Hydroxylamine reductase, EC 1.7.99.1
   2 H+ + NADH + Hydroxylamine -> H2O + NAD+ + Ammonium  (cytosol)
   Genes: WP_040212646.1
Subsystem: Nitrite metabolism

1. Isocitrate dehydrogenase (NAD), EC 1.1.1.41
   Isocitrate + NAD+ <-> 2-Oxoglutarate + CO2 + NADH  (cytosol)
Subsystem: Citrate cycle (TCA cycle)

1. Potassium transport out via proton antiport
   Potassium [cytosol] + H+ [extracellular space] -> H+ [cytosol] + Potassium [extracellular space]
   Genes: WP_040211296.1 or WP_040211299.1 or WP_052447328.1
Subsystem: Channel-type facilitator

1. Mehler reaction, EC 1.6.3.2
   H+ + NADPH + 0.5 O2 -> H2O + NADP+  (cytosol)
   Genes: WP_040212193.1
Subsystem: Photosynthesis

1. 5,10-methylenetetrahydrofolate reductase (Ferredoxin) Electron bifurcating
   H+ + 5,10-Methylenetetrahydrofolate + 2 NADH + Ferredoxin (oxidized form 4:2) <-> 5-Methyltetrahydrofolate + 2 NAD+ + Ferredoxin (reduced form 4:2)  (cytosol)
Subsystem: Wood Ljungadhl Pathway

1. NAPRTase, EC 2.4.2.11
   H+ + Nicotinate + 5-Phospho-alpha-D-ribose 1-diphosphate -> Nicotinate D-ribonucleotide + Diphosphate  (cytosol)
   Genes: WP_040212224.1
Subsystem: Nicotinate and nicotinamide metabolism

1. Nucleoside diphosphate kinase  ATPIDP, EC 2.7.4.6
   ATP + IDP -> ADP + ITP  (cytosol)
   Genes: WP_040213701.1
Subsystem: Purine metabolism

1. Nucleoside-triphosphatase (ATP), EC 3.6.4.9
   ATP + H2O -> ADP + H+ + Phosphate  (cytosol)
   Genes: WP_040210640.1 or WP_040211649.1 or WP_040214531.1
2. ATP maintenance requirement, EC 3.6.1.15, 3.6.1.3, 3.6.1.5
   ATP + H2O -> ADP + H+ + Phosphate  (cytosol)
   Genes: none (spontaneous)
Subsystem: Biomass and maintenance functions

1. Nitrite Reductase (hydroxylamine forming)
   5 H+ + Nitrite + 2 Ferredoxin (reduced form 4:2) -> H2O + 2 Ferredoxin (oxidized form 4:2) + Hydroxylamine  (cytosol)
   Genes: WP_040215150.1 and WP_040215151.1 and WP_040215152.1
Subsystem: Nitrate Reduction Pathway

1. PABB, EC 2.6.1.85
   Chorismate + Ammonium -> 4-amino-4-deoxychorismate + H2O  (cytosol)
Subsystem: Folate biosynthesis

1. Propionyl-CoA carboxylase, EC 6.4.1.3
   ATP + Bicarbonate + Propanoyl-CoA -> ADP + H+ + (S)-Methylmalonyl-CoA + Phosphate  (cytosol)
   Genes: WP_040213812.1 or (WP_040213809.1 and WP_040213812.1)
Subsystem: Propanoate metabolism

1. Raffinose hydrolyzing enzyme, EC 3.2.1.26
   H2O + Raffinose -> D-Fructose + Melibiose  (cytosol)
   Genes: WP_040213988.1
Subsystem: Raffinose Metabolism

1. Ribitol transport in via proton symporter
   H+ [extracellular space] + Ribitol [extracellular space] -> H+ [cytosol] + Ribitol [cytosol]
2. Ribitol dehydrogenase, EC 1.1.1.56
   NAD+ + Ribitol <-> H+ + NADH + D-Ribulose  (cytosol)
Subsystem: Pentose and glucuronate interconversions

1. D sorbitol transport in via proton symport
   H+ [extracellular space] + D-Sorbitol [extracellular space] -> H+ [cytosol] + D-Sorbitol [cytosol]
Subsystem: Secondary transporters

1. Sucrose phosphate synthase, EC 2.4.1.14
   D-Fructose 6-phosphate + UDPglucose -> H+ + Sucrose 6-phosphate + UDP  (cytosol)
   Genes: WP_040210559.1
Subsystem: Glycogen and sucrose metabolism

1. Succinate:fumarate antiporter
   Succinate [cytosol] + Fumarate [extracellular space] <-> Fumarate [cytosol] + Succinate [extracellular space]
   Genes: WP_040210421.1
Subsystem: FUM transport

1. Hydrogen peroxide reductase (thioredoxin), EC 1.11.1.16
   Hydrogen peroxide + Reduced thioredoxin -> 2 H2O + Oxidized thioredoxin  (cytosol)
   Genes: WP_040212982.1 and WP_040213687.1
Subsystem: Cofactor and Prosthetic Group Metabolism

1. L-allo-Threonine Aldolase, EC 4.1.2.5
   L-Allo-threonine -> Acetaldehyde + Glycine  (cytosol)
   Genes: WP_040212658.1
2. Threonine aldolase, EC 4.1.2.5
   L-Threonine -> Acetaldehyde + Glycine  (cytosol)
   Genes: WP_040212658.1
Subsystem: Glycine, serine, alanine, and threonine metabolism

1. TMDSf, EC 2.1.1.45
   DUMP + Reduced FMN + 5,10-Methylenetetrahydrofolate -> DTMP + FMN + 5,6,7,8-Tetrahydrofolate  (cytosol)
Subsystem: Nucleotide interconversion

1. Thiosulfate Reductase, EC 2.8.1.3
   2 Reduced glutathione + Thiosulfate <-> Oxidized glutathione + Hydrogen sulfide + Sulfite  (cytosol)
Subsystem: Sulfur metabolism

1. UDP-N-acetyl-D-glucosamine 2-epimerase (Hydrolysis), EC 5.1.3.7
   H2O + UDP-N-acetyl-D-glucosamine -> N-Acetyl-D-mannosamine + H+ + UDP  (cytosol)
   Genes: WP_040210622.1
Subsystem: Aminosugar metabolism